De Novo Triacylglycerol Biosynthesis TG(21:0/i-22:0/22:0) (SMP0035963, PW036865)

Organism: Homo sapiens
Category: Metabolite Pathway / Metabolic

Summary
A triglyceride (TG, triacylglycerol, TAG, or triacylglyceride) is an ester derived from glycerol and three fatty acids. Triglycerides are the main constituents of body fat in humans and other animals, as well as vegetable fat. They are also present in the blood to enable the bidirectional transference of adipose fat and blood glucose from the liver, and are a major component of human skin oils. (Wikipedia) De novo biosynthesis of triglycerides is also known as the phosphatidic acid pathway, and it is mainly associated with the liver and adipose tissue. All membrane-localized enzymes are coloured dark green in the image. First, dihydroxyacetone phosphate (or glycerone phosphate) from glycolysis is used by the cytosolic enzyme glycerol-3-phosphate dehydrogenase [NAD(+)] to synthesize sn-glycerol 3-phosphate. Second, the mitochondrial outer membrane enzyme glycerol-3-phosphate acyltransferase esterifies an acyl-group to the sn-1 position of sn-glycerol 3-phosphate to form 1-acyl-sn-glycerol 3-phosphate (lysophosphatidic acid or LPA). The next three steps are localized to the endoplasmic reticulum membrane. The enzyme 1-acyl-sn-glycerol-3-phosphate acyltransferase converts LPA into phosphatidic acid (1,2-diacyl-sn-glycerol 3-phosphate) by esterifying an acyl-group to the sn-2 position of the glycerol backbone. Next, magnesium-dependent phosphatidate phosphatase catalyzes the conversion of phosphatidic acid into diacylglycerol. Last, the enzyme diacylglycerol O-acyltransferase synthesizes triacylglycerol from diacylglycerol and a fatty acyl-CoA.

Proteins
Glycerol-3-phosphate acyltransferase 1, mitochondrial (GPAM, Q9HCL2); Glycerol-3-phosphate dehydrogenase [NAD(+)], cytoplasmic (GPD1, P21695); 1-acyl-sn-glycerol-3-phosphate acyltransferase alpha (AGPAT1, Q99943); Diacylglycerol O-acyltransferase 1 (DGAT1, O75907); Phosphatidate phosphatase LPIN1 (LPIN1, Q14693)

Metabolites
Coenzyme A; DG(21:0/i-22:0/0:0); Dihydroxyacetone phosphate; Docosanoyl-CoA; Glycerol 3-phosphate; Heneicosanoyl-CoA; Hydrogen Ion; Isodocosanoyl-CoA; LPA(21:0/0:0); NAD; NADH; PA(21:0/i-22:0); Phosphate; TG(21:0/i-22:0/22:0); Water

Steps
1. NADH + Dihydroxyacetone phosphate + Hydrogen Ion => NAD + Glycerol 3-phosphate; catalyst: Glycerol-3-phosphate dehydrogenase [NAD(+)], cytoplasmic (GPD1)
2. Heneicosanoyl-CoA + Glycerol 3-phosphate => Coenzyme A + LPA(21:0/0:0); catalyst: Glycerol-3-phosphate acyltransferase 1, mitochondrial (GPAM)
3. LPA(21:0/0:0) + Isodocosanoyl-CoA => Coenzyme A + PA(21:0/i-22:0); catalyst: 1-acyl-sn-glycerol-3-phosphate acyltransferase alpha (AGPAT1)
4. Water + PA(21:0/i-22:0) => DG(21:0/i-22:0/0:0) + Phosphate; catalyst: Phosphatidate phosphatase LPIN1 (LPIN1)
5. DG(21:0/i-22:0/0:0) + Docosanoyl-CoA => Coenzyme A + TG(21:0/i-22:0/22:0); catalyst: Diacylglycerol O-acyltransferase 1 (DGAT1)

Linked pathways
Glycolysis via Dihydroxyacetone phosphate

References
PMID 18238778, PMID 21873652, PMID 16214399, PMID 8944226, PMID 24549054, PMID 7772607, PMID 14702039, PMID 17974005